One subsystem of No description (dengxiao01/model_contorl), a genome-scale metabolic model of Danio rerio: 8 reactions and 8 genes.
The model file names no subsystems; reactions are grouped by the subsystem or pathway that their identifiers have in BiGG, VMH, KEGG or MetaCyc, so a group may be only a fragment of its pathway.

- (S)-1-pyrroline-5-carboxylate + 2 H(+) + NADPH <=> L-proline + NADP(+) in the generic compartment 1. mnxr102302 (EC 1.5.1.2), encoded by pycr3;pycrl;si:dkey-235d18.3. Rhea 14109, 14110; KEGG R01251; MetaNetX MNXR102302.
- N-acetylputrescine + H2O <=> putrescine + acetate in the generic compartment 1. mnxr106844 (EC 3.5.1.62), encoded by hdac10. Rhea 23412, 23413; KEGG R01156; MetaNetX MNXR106844.
- 5-methylsulfanyl-2,3-dioxopentyl phosphate + H2O <=> S-methyl-5-thio-D-ribulose 1-phosphate in the generic compartment 1. mnxr125830 (EC 4.2.1.109), encoded by apip;zgc:103619. Rhea 15549, 15550; KEGG R07392; MetaNetX MNXR125830.
- S-methyl-5-thio-alpha-D-ribose 1-phosphate <=> S-methyl-5-thio-D-ribulose 1-phosphate in the generic compartment 1. mnxr188460 (EC 5.3.1.23), encoded by mri1;zgc:172216. Rhea 19989, 19990; KEGG R04420; MetaNetX MNXR188460.
- L-aspartate + ATP + L-citrulline <=> diphosphate + N-(L-Arginino)succinate + AMP in the generic compartment 1. mnxr138060 (EC 6.3.4.5), encoded by ass1;zgc:92051. Rhea 10932, 10933; KEGG R01954; MetaNetX MNXR138060.
- S-methyl-5'-thioadenosine + phosphate <=> S-methyl-5-thio-alpha-D-ribose 1-phosphate + adenine in the generic compartment 1. mnxr188451 (EC 2.4.2.28), encoded by mtap;zgc:66012. Rhea 11852, 11853; KEGG R01402; MetaNetX MNXR188451.
- acetyl-CoA + spermidine <=> N(8)-acetylspermidine + H(+) + CoA in the generic compartment 1. mnxr188858 (EC 2.3.1.57, 2.6.1.29), encoded by kat2b. Rhea 28270, 28271; MetaNetX MNXR188858.
- acetyl-CoA + L-glutamate <=> H(+) + CoA + N-acetyl-L-glutamate in the generic compartment 1. mnxr190531 (EC 2.3.1.1, 2.3.1.183, 6.3.4.16), encoded by nags. Rhea 24292, 24293; KEGG R00259; MetaNetX MNXR190531.

Subsystem: Arginine and proline metabolism